One subsystem of AGORA2 Streptococcus mitis SK616, a genome-scale metabolic model of Streptococcus mitis SK616, version 2.01: 84 reactions and 5 genes.

- H+ + Malonyl-[acyl-carrier protein] + Octanoyl-ACP (n-C8:0ACP) => 3-Oxodecanoyl-[acyl-carrier protein] + acyl carrier protein + CO2 in the cytosol. 3-oxoacyl-[acyl-carrier-protein] synthase (n-C10:0) (EC 2.3.1.41), encoded by (HMPREF1045_RS06410 or HMPREF1045_RS08760) and HMPREF1045_RS06435.
- 3-Oxodecanoyl-[acyl-carrier protein] + H+ + NADPH <=> (R)-3-Hydroxydecanoyl-[acyl-carrier protein] + NADP+ in the cytosol. 3-oxoacyl-[acyl-carrier-protein] reductase (n-C10:0) (EC 1.1.1.100), encoded by HMPREF1045_RS06415.
- 10-methyl-undecanoyl-ACP + H+ + Malonyl-[acyl-carrier protein] => 12-methyl-3-oxo-tridecanoyl-ACP + acyl carrier protein + CO2 in the cytosol. 10-methyl-undecanoyl-ACPmalonyl-[acyl-carrier-protein] C-acyltransferase (decarboxylating) (EC 2.3.1.41), encoded by HMPREF1045_RS06435 and (HMPREF1045_RS06410 or HMPREF1045_RS08760).
- 12-methyl-3-oxo-tridecanoyl-ACP + H+ + NADPH <=> 12-methyl-3-hydroxy-tridecanoyl-ACP + NADP+ in the cytosol. 12-methyl-3-oxo-tridecanoyl-ACPNADP+ oxidoreductase (EC 1.1.1.100), encoded by HMPREF1045_RS06415.
- Decanoyl-ACP (n-C10:0ACP) + H+ + Malonyl-[acyl-carrier protein] => 3-Oxododecanoyl-[acyl-carrier protein] + acyl carrier protein + CO2 in the cytosol. 3-oxoacyl-[acyl-carrier-protein] synthase (n-C12:0) (EC 2.3.1.41), encoded by (HMPREF1045_RS08760 or HMPREF1045_RS06410) and HMPREF1045_RS06435.
- 3-Oxododecanoyl-[acyl-carrier protein] + H+ + NADPH <=> (R)-3-Hydroxydodecanoyl-[acyl-carrier protein] + NADP+ in the cytosol. 3-oxoacyl-[acyl-carrier-protein] reductase (n-C12:0) (EC 1.1.1.100), encoded by HMPREF1045_RS06415.
- 12-methyl-tridecanoyl-ACP + H+ + Malonyl-[acyl-carrier protein] => 14-methyl-3-oxo-pentadecanoyl-ACP + acyl carrier protein + CO2 in the cytosol. 12-methyl-tridecanoyl-ACPmalonyl-[acyl-carrier-protein] C-acyltransferase (decarboxylating) (EC 2.3.1.41), encoded by HMPREF1045_RS06435 and (HMPREF1045_RS08760 or HMPREF1045_RS06410).
- 14-methyl-3-oxo-pentadecanoyl-ACP + H+ + NADPH <=> 14-methyl-3-hydroxy-pentadecanoyl-ACP + NADP+ in the cytosol. 14-methyl-3-oxo-pentadecanoyl-ACPNADP+ oxidoreductase (EC 1.1.1.100), encoded by HMPREF1045_RS06415.
- Dodecanoyl-ACP (n-C12:0ACP) + H+ + Malonyl-[acyl-carrier protein] => 3-Oxotetradecanoyl-[acyl-carrier protein] + acyl carrier protein + CO2 in the cytosol. 3-oxoacyl-[acyl-carrier-protein] synthase (n-C14:0) (EC 2.3.1.41), encoded by (HMPREF1045_RS08760 or HMPREF1045_RS06410) and HMPREF1045_RS06435.
- 3-Oxotetradecanoyl-[acyl-carrier protein] + H+ + NADPH <=> (R)-3-Hydroxytetradecanoyl-[acyl-carrier protein] + NADP+ in the cytosol. 3-oxoacyl-[acyl-carrier-protein] reductase (n-C14:0) (EC 1.1.1.100), encoded by HMPREF1045_RS06415.
- H+ + Malonyl-[acyl-carrier protein] + Myristoyl-ACP (n-C14:0ACP) => 3-Oxohexadecanoyl-[acyl-carrier protein] + acyl carrier protein + CO2 in the cytosol. 3-oxoacyl-[acyl-carrier-protein] synthase (n-C16:0) (EC 2.3.1.41), encoded by (HMPREF1045_RS08760 or HMPREF1045_RS06410) and HMPREF1045_RS06435.
- 3-Oxohexadecanoyl-[acyl-carrier protein] + H+ + NADPH <=> R-3-hydroxypalmitoyl-[acyl-carrier protein] + NADP+ in the cytosol. 3-oxoacyl-[acyl-carrier-protein] reductase (n-C16:0) (EC 1.1.1.100), encoded by HMPREF1045_RS06415.
- H+ + Malonyl-[acyl-carrier protein] + Palmitoyl-ACP (n-C16:0ACP) => 3-Oxooctadecanoyl-[acyl-carrier protein] + acyl carrier protein + CO2 in the cytosol. 3-oxoacyl-[acyl-carrier-protein] synthase (n-C18:0) (EC 2.3.1.41), encoded by (HMPREF1045_RS06410 or HMPREF1045_RS08760) and HMPREF1045_RS06435.
- 3-Oxooctadecanoyl-[acyl-carrier protein] + H+ + NADPH <=> (R)-3-Hydroxyoctadecanoyl-[acyl-carrier protein] + NADP+ in the cytosol. 3-oxoacyl-[acyl-carrier-protein] reductase (n-C18:0) (EC 1.1.1.100), encoded by HMPREF1045_RS06415.
- 2-methylpropionyl-ACP,isobutyryl-ACP + H+ + Malonyl-[acyl-carrier protein] => 4-methyl-3-oxo-pentanoyl-ACP + acyl carrier protein + CO2 in the cytosol. 2-methylpropionyl-ACPmalonyl-[acyl-carrier-protein] C-acyltransferase (decarboxylating) (EC 2.3.1.41), encoded by HMPREF1045_RS06435 and (HMPREF1045_RS06410 or HMPREF1045_RS08760).
- 4-methyl-3-oxo-pentanoyl-ACP + H+ + NADPH <=> 4-methyl-3-hydroxy-pentanoyl-ACP + NADP+ in the cytosol. 4-methyl-3-oxo-pentanoyl-ACPNADP+ oxidoreductase (EC 1.1.1.100), encoded by HMPREF1045_RS06415.
- 3-methylbutanoyl-ACP,isovaleryl-ACP + H+ + Malonyl-[acyl-carrier protein] => 5-methyl-3-oxo-hexanoyl-ACP + acyl carrier protein + CO2 in the cytosol. 3-methylbutanoyl-ACPmalonyl-[acyl-carrier-protein] C-acyltransferase (decarboxylating) (EC 2.3.1.41), encoded by HMPREF1045_RS06435 and (HMPREF1045_RS08760 or HMPREF1045_RS06410).
- 5-methyl-3-oxo-hexanoyl-ACP + H+ + NADPH <=> 5-methyl-3-hydroxy-hexanoyl-ACP + NADP+ in the cytosol. 5-methyl-3-oxo-hexanoyl-ACPNADP+ oxidoreductase (EC 1.1.1.100), encoded by HMPREF1045_RS06415.
- 5-methyl-3-hydroxy-hexanoyl-ACP => 5-methyl-trans-hex-2-enoyl-ACP + H2O in the cytosol. 5-methyl-3-hydroxy-hexanoyl-ACP hydro-lyase (EC 4.2.1.59), no gene assigned.
- 5-methyl-trans-hex-2-enoyl-ACP + H+ + NADPH => 5-methyl-hexanoyl-ACP + NADP+ in the cytosol. 5mthex2eACP[c][e]:nad[c]P+ oxidoreductase (A-specific) (EC 1.3.1.10), no gene assigned.
- 5-methyl-hexanoyl-ACP + H+ + Malonyl-[acyl-carrier protein] => 7-methyl-3-oxo-octanoyl-ACP + acyl carrier protein + CO2 in the cytosol. 5-methyl-hexanoyl-ACPmalonyl-[acyl-carrier-protein] C-acyltransferase (decarboxylating) (EC 2.3.1.41), encoded by (HMPREF1045_RS08760 or HMPREF1045_RS06410) and HMPREF1045_RS06435.
- 7-methyl-3-oxo-octanoyl-ACP + H+ + NADPH <=> 7-methyl-3-hydroxy-octanoyl-ACP + NADP+ in the cytosol. 7-methyl-3-oxo-octanoyl-ACPNADP+ oxidoreductase (EC 1.1.1.100), encoded by HMPREF1045_RS06415.
- 7-methyl-3-hydroxy-octanoyl-ACP => 7-methyl-trans-oct-2-enoyl-ACP + H2O in the cytosol. 7-methyl-3-hydroxy-octanoyl-ACP hydro-lyase (EC 4.2.1.59), no gene assigned.
- 7-methyl-trans-oct-2-enoyl-ACP + H+ + NADPH => 7-methyl-octanoyl-ACP + NADP+ in the cytosol. 7mtoct2eACP[c][e]:nad[c]P+ oxidoreductase (A-specific) (EC 1.3.1.10), no gene assigned.
- 7-methyl-octanoyl-ACP + H+ + Malonyl-[acyl-carrier protein] => 9-methyl-3-oxo-decanoyl-ACP + acyl carrier protein + CO2 in the cytosol. 7-methyl-octanoyl-ACPmalonyl-[acyl-carrier-protein] C-acyltransferase (decarboxylating) (EC 2.3.1.41), encoded by HMPREF1045_RS06435 and (HMPREF1045_RS08760 or HMPREF1045_RS06410).
- 9-methyl-3-oxo-decanoyl-ACP + H+ + NADPH <=> 9-methyl-3-hydroxy-decanoyl-ACP + NADP+ in the cytosol. 9-methyl-3-oxo-decanoyl-ACPNADP+ oxidoreductase (EC 1.1.1.100), encoded by HMPREF1045_RS06415.
- 9-methyl-3-hydroxy-decanoyl-ACP => 9-methyl-trans-dec-2-enoyl-ACP + H2O in the cytosol. 9-methyl-3-hydroxy-decanoyl-ACP hydro-lyase (EC 4.2.1.59), no gene assigned.
- 9-methyl-trans-dec-2-enoyl-ACP + H+ + NADH => 9-methyl-decanoyl-ACP + NAD+ in the cytosol. 9-methyl-trans-dec-2-enoyl-ACPNAD+ oxidoreductase (A-specific) (EC 1.3.1.9), no gene assigned.
- 9-methyl-decanoyl-ACP + H+ + Malonyl-[acyl-carrier protein] => 11-methyl-3-oxo-dodecanoyl-ACP + acyl carrier protein + CO2 in the cytosol. 9-methyl-decanoyl-ACPmalonyl-[acyl-carrier-protein] C-acyltransferase (decarboxylating) (EC 2.3.1.41), encoded by HMPREF1045_RS06435 and (HMPREF1045_RS06410 or HMPREF1045_RS08760).
- 11-methyl-3-oxo-dodecanoyl-ACP + H+ + NADPH <=> 11-methyl-3-hydroxy-dodecanoyl-ACP + NADP+ in the cytosol. 11-methyl-3-oxo-dodecanoyl-ACPNADP+ oxidoreductase (EC 1.1.1.100), encoded by HMPREF1045_RS06415.
- 11-methyl-3-hydroxy-dodecanoyl-ACP => 11-methyl-trans-dodec-2-enoyl-ACP + H2O in the cytosol. 11-methyl-3-hydroxy-dodecanoyl-ACP hydro-lyase (EC 4.2.1.59), no gene assigned.
- 11-methyl-trans-dodec-2-enoyl-ACP + H+ + NADH => 11-methyl-dodecanoyl-ACP + NAD+ in the cytosol. 11-methyl-trans-dodec-2-enoyl-ACPNAD+ oxidoreductase (A-specific) (EC 1.3.1.9), no gene assigned.
- 11-methyl-dodecanoyl-ACP + H+ + Malonyl-[acyl-carrier protein] => 13-methyl-3-oxo-tetra-decanoyl-ACP + acyl carrier protein + CO2 in the cytosol. 11-methyl-dodecanoyl-ACPmalonyl-[acyl-carrier-protein] C-acyltransferase (decarboxylating) (EC 2.3.1.41), encoded by (HMPREF1045_RS06410 or HMPREF1045_RS08760) and HMPREF1045_RS06435.
- 13-methyl-3-oxo-tetra-decanoyl-ACP + H+ + NADPH <=> 13-methyl-3-hydroxy-tetra-decanoyl-ACP + NADP+ in the cytosol. 13-methyl-3-oxo-tetra-decanoyl-ACPNADP+ oxidoreductase (EC 1.1.1.100), encoded by HMPREF1045_RS06415.
- 13-methyl-3-hydroxy-tetra-decanoyl-ACP => 13-methyl-trans-tetra-dec-2-enoyl-ACP + H2O in the cytosol. 13-methyl-3-hydroxy-tetra-decanoyl-ACP hydro-lyase (EC 4.2.1.59), no gene assigned.
- 13-methyl-trans-tetra-dec-2-enoyl-ACP + H+ + NADH => 13-methyl-tetra-decanoyl-ACP + NAD+ in the cytosol. 13-methyl-trans-tetra-dec-2-enoyl-ACPNAD+ oxidoreductase (A-specific) (EC 1.3.1.9), no gene assigned.
- 13-methyl-tetra-decanoyl-ACP + H+ + Malonyl-[acyl-carrier protein] => 15-methyl-3-oxo-hexa-decanoyl-ACP + acyl carrier protein + CO2 in the cytosol. 13-methyl-tetra-decanoyl-ACPmalonyl-[acyl-carrier-protein] C-acyltransferase (decarboxylating) (EC 2.3.1.41), encoded by HMPREF1045_RS06435 and (HMPREF1045_RS08760 or HMPREF1045_RS06410).
- 15-methyl-3-oxo-hexa-decanoyl-ACP + H+ + NADPH <=> 15-methyl-3-hydroxy-hexa-decanoyl-ACP + NADP+ in the cytosol. 15-methyl-3-oxo-hexa-decanoyl-ACPNADP+ oxidoreductase (EC 1.1.1.100), encoded by HMPREF1045_RS06415.
- 15-methyl-3-hydroxy-hexa-decanoyl-ACP => 15-methyl-trans-hexa-dec-2-enoyl-ACP + H2O in the cytosol. 15-methyl-3-hydroxy-hexa-decanoyl-ACP hydro-lyase (EC 4.2.1.59), no gene assigned.
- 15-methyl-trans-hexa-dec-2-enoyl-ACP + H+ + NADPH => 15-methyl-hexa-decanoyl-ACP + NADP+ in the cytosol. 15mtpalm2eACP[c][e]:nad[c]P+ oxidoreductase (A-specific) (EC 1.3.1.10), no gene assigned.
- 2-methylbutanoyl-ACP,2-methylbutyryl-ACP + H+ + Malonyl-[acyl-carrier protein] => 4-methyl-3-oxo-hexanoyl-ACP + acyl carrier protein + CO2 in the cytosol. 4-methyl-3-oxo-hexanoyl-ACPmalonyl-[acyl-carrier-protein] C-acyltransferase (decarboxylating) (EC 2.3.1.41), encoded by (HMPREF1045_RS08760 or HMPREF1045_RS06410) and HMPREF1045_RS06435.
- 4-methyl-3-oxo-hexanoyl-ACP + H+ + NADPH <=> 4-methyl-3-hydroxy-hexanoyl-ACP + NADP+ in the cytosol. 4-methyl-3-oxo-hexanoyl-ACPNADP+ oxidoreductase (EC 1.1.1.100), encoded by HMPREF1045_RS06415.
- 4-methyl-3-hydroxy-hexanoyl-ACP => 4-methyl-trans-hex-2-enoyl-ACP + H2O in the cytosol. 4-methyl-3-hydroxy-hexanoyl-ACP hydro-lyase (EC 4.2.1.59), no gene assigned.
- 4-methyl-trans-hex-2-enoyl-ACP + H+ + NADPH => 4-methyl-hexanoyl-ACP + NADP+ in the cytosol. 4mthex2eACP[c][e]:nad[c]P+ oxidoreductase (A-specific) (EC 1.3.1.10), no gene assigned.
- 4-methyl-hexanoyl-ACP + H+ + Malonyl-[acyl-carrier protein] => 6-methyl-3-oxo-octanoyl-ACP + acyl carrier protein + CO2 in the cytosol. 4-methyl-hexanoyl-ACPmalonyl-[acyl-carrier-protein] C-acyltransferase (decarboxylating) (EC 2.3.1.41), encoded by HMPREF1045_RS06435 and (HMPREF1045_RS06410 or HMPREF1045_RS08760).
- 6-methyl-3-oxo-octanoyl-ACP + H+ + NADPH <=> 6-methyl-3-hydroxy-octanoyl-ACP + NADP+ in the cytosol. 6-methyl-3-oxo-octanoyl-ACPNADP+ oxidoreductase (EC 1.1.1.100), encoded by HMPREF1045_RS06415.
- 6-methyl-3-hydroxy-octanoyl-ACP => 6-methyl-trans-oct-2-enoyl-ACP + H2O in the cytosol. 6-methyl-3-hydroxy-octanoyl-ACP hydro-lyase (EC 4.2.1.59), no gene assigned.
- 6-methyl-trans-oct-2-enoyl-ACP + H+ + NADH => 6-methyl-octanoyl-ACP + NAD+ in the cytosol. 6-methyl-trans-oct-2-enoyl-ACPNAD+ oxidoreductase (A-specific) (EC 1.3.1.9), no gene assigned.
- 6-methyl-octanoyl-ACP + H+ + Malonyl-[acyl-carrier protein] => 8-methyl-3-oxo-decanoyl-ACP + acyl carrier protein + CO2 in the cytosol. 6-methyl-octanoyl-ACPmalonyl-[acyl-carrier-protein] C-acyltransferase (decarboxylating) (EC 2.3.1.41), encoded by (HMPREF1045_RS06410 or HMPREF1045_RS08760) and HMPREF1045_RS06435.
- 8-methyl-3-oxo-decanoyl-ACP + H+ + NADPH <=> 8-methyl-3-hydroxy-decanoyl-ACP + NADP+ in the cytosol. 8-methyl-3-oxo-decanoyl-ACPNADP+ oxidoreductase (EC 1.1.1.100), encoded by HMPREF1045_RS06415.
- 8-methyl-3-hydroxy-decanoyl-ACP => 8-methyl-trans-dec-2-enoyl-ACP + H2O in the cytosol. 8-methyl-3-hydroxy-decanoyl-ACP hydro-lyase (EC 4.2.1.59), no gene assigned.
- 8-methyl-trans-dec-2-enoyl-ACP + H+ + NADH => 8-methyl-decanoyl-ACP + NAD+ in the cytosol. 8-methyl-trans-dec-2-enoyl-ACPNAD+ oxidoreductase (A-specific) (EC 1.3.1.9), no gene assigned.
- 8-methyl-decanoyl-ACP + H+ + Malonyl-[acyl-carrier protein] => 10-methyl-3-oxo-dodecanoyl-ACP + acyl carrier protein + CO2 in the cytosol. 8-methyl-decanoyl-ACPmalonyl-[acyl-carrier-protein] C-acyltransferase (decarboxylating) (EC 2.3.1.41), encoded by HMPREF1045_RS06435 and (HMPREF1045_RS06410 or HMPREF1045_RS08760).
- 10-methyl-3-oxo-dodecanoyl-ACP + H+ + NADPH <=> 10-methyl-3-hydroxy-dodecanoyl-ACP + NADP+ in the cytosol. 10-methyl-3-oxo-dodecanoyl-ACPNADP+ oxidoreductase (EC 1.1.1.100), encoded by HMPREF1045_RS06415.
- 10-methyl-3-hydroxy-dodecanoyl-ACP => 10-methyl-trans-dodec-2-enoyl-ACP + H2O in the cytosol. 10-methyl-3-hydroxy-dodecanoyl-ACP hydro-lyase (EC 4.2.1.59), no gene assigned.
- 10-methyl-trans-dodec-2-enoyl-ACP + H+ + NADPH => 10-methyl-dodecanoyl-ACP + NADP+ in the cytosol. 10mtddec2eACP[c][e]:nad[c]P+ oxidoreductase (A-specific) (EC 1.3.1.10), no gene assigned.
- 10-methyl-dodecanoyl-ACP + H+ + Malonyl-[acyl-carrier protein] => 12-methyl-3-oxo-tetra-decanoyl-ACP + acyl carrier protein + CO2 in the cytosol. 10-methyl-dodecanoyl-ACPmalonyl-[acyl-carrier-protein] C-acyltransferase (decarboxylating) (EC 2.3.1.41), encoded by HMPREF1045_RS06435 and (HMPREF1045_RS06410 or HMPREF1045_RS08760).
- 12-methyl-3-oxo-tetra-decanoyl-ACP + H+ + NADPH <=> 12-methyl-3-hydroxy-tetra-decanoyl-ACP + NADP+ in the cytosol. 12-methyl-3-oxo-tetra-decanoyl-ACPNADP+ oxidoreductase (EC 1.1.1.100), encoded by HMPREF1045_RS06415.
- 12-methyl-3-hydroxy-tetra-decanoyl-ACP => 12-methyl-trans-tetra-dec-2-enoyl-ACP + H2O in the cytosol. 12-methyl-3-hydroxy-tetra-decanoyl-ACP hydro-lyase (EC 4.2.1.59), no gene assigned.
- 12-methyl-trans-tetra-dec-2-enoyl-ACP + H+ + NADH => 12-methyl-tetra-decanoyl-ACP + NAD+ in the cytosol. 12-methyl-trans-tetra-dec-2-enoyl-ACPNAD+ oxidoreductase (A-specific) (EC 1.3.1.9), no gene assigned.
- 12-methyl-tetra-decanoyl-ACP + H+ + Malonyl-[acyl-carrier protein] => 14-methyl-3-oxo-hexa-decanoyl-ACP + acyl carrier protein + CO2 in the cytosol. 12-methyl-tetra-decanoyl-ACPmalonyl-[acyl-carrier-protein] C-acyltransferase (decarboxylating) (EC 2.3.1.41), encoded by HMPREF1045_RS06435 and (HMPREF1045_RS08760 or HMPREF1045_RS06410).
- 14-methyl-3-oxo-hexa-decanoyl-ACP + H+ + NADPH <=> 14-methyl-3-hydroxy-hexa-decanoyl-ACP + NADP+ in the cytosol. 14-methyl-3-oxo-hexa-decanoyl-ACPNADP+ oxidoreductase (EC 1.1.1.100), encoded by HMPREF1045_RS06415.
- 14-methyl-3-hydroxy-hexa-decanoyl-ACP => 14-methyl-trans-hexa-dec-2-enoyl-ACP + H2O in the cytosol. 14-methyl-3-hydroxy-hexa-decanoyl-ACP hydro-lyase (EC 4.2.1.59), no gene assigned.
- 14-methyl-trans-hexa-dec-2-enoyl-ACP + H+ + NADPH => 14-methyl-hexa-decanoyl-ACP + NADP+ in the cytosol. 14mtpalm2eACP[c][e]:nad[c]P+ oxidoreductase (A-specific) (EC 1.3.1.10), no gene assigned.
- 4-methyl-pentanoyl-ACP + H+ + Malonyl-[acyl-carrier protein] => 6-methyl-3-oxo-heptanoyl-ACP + acyl carrier protein + CO2 in the cytosol. 4-methyl-pentanoyl-ACPmalonyl-[acyl-carrier-protein] C-acyltransferase (decarboxylating) (EC 2.3.1.41), encoded by (HMPREF1045_RS06410 or HMPREF1045_RS08760) and HMPREF1045_RS06435.
- 6-methyl-3-oxo-heptanoyl-ACP + H+ + NADPH <=> 6-methyl-3-hydroxy-heptanoyl-ACP + NADP+ in the cytosol. 6-methyl-3-oxo-heptanoyl-ACPNADP+ oxidoreductase (EC 1.1.1.100), encoded by HMPREF1045_RS06415.
- Butyryl-ACP (n-C4:0ACP) + H+ + Malonyl-[acyl-carrier protein] => 3-Oxohexanoyl-[acyl-carrier protein] + acyl carrier protein + CO2 in the cytosol. 3-oxoacyl-[acyl-carrier-protein] synthase (n-C6:0) (EC 2.3.1.41), encoded by HMPREF1045_RS06435 and (HMPREF1045_RS06410 or HMPREF1045_RS08760).
- 3-Oxohexanoyl-[acyl-carrier protein] + H+ + NADPH <=> (R)-3-Hydroxyhexanoyl-[acyl-carrier protein] + NADP+ in the cytosol. 3-oxoacyl-[acyl-carrier-protein] reductase (n-C6:0) (EC 1.1.1.100), encoded by HMPREF1045_RS06415.
- 6-methyl-heptanoyl-ACP + H+ + Malonyl-[acyl-carrier protein] => 8-methyl-3-oxo-nonanoyl-ACP + acyl carrier protein + CO2 in the cytosol. 6-methyl-heptanoyl-ACPmalonyl-[acyl-carrier-protein] C-acyltransferase (decarboxylating) (EC 2.3.1.41), encoded by (HMPREF1045_RS08760 or HMPREF1045_RS06410) and HMPREF1045_RS06435.
- 8-methyl-3-oxo-nonanoyl-ACP + H+ + NADPH <=> 8-methyl-3-hydroxy-nonanoyl-ACP + NADP+ in the cytosol. 8-methyl-3-oxo-nonanoyl-ACPNADP+ oxidoreductase (EC 1.1.1.100), encoded by HMPREF1045_RS06415.
- H+ + Hexanoyl-ACP (n-C6:0ACP) + Malonyl-[acyl-carrier protein] => 3-Oxooctanoyl-[acyl-carrier protein] + acyl carrier protein + CO2 in the cytosol. 3-oxoacyl-[acyl-carrier-protein] synthase (n-C8:0) (EC 2.3.1.41), encoded by (HMPREF1045_RS08760 or HMPREF1045_RS06410) and HMPREF1045_RS06435.
- 3-Oxooctanoyl-[acyl-carrier protein] + H+ + NADPH <=> (R)-3-Hydroxyoctanoyl-[acyl-carrier protein] + NADP+ in the cytosol. 3-oxoacyl-[acyl-carrier-protein] reductase (n-C8:0) (EC 1.1.1.100), encoded by HMPREF1045_RS06415.
- 8-methyl-nonanoyl-ACP + H+ + Malonyl-[acyl-carrier protein] => 10-methyl-3-oxo-undecanoyl-ACP + acyl carrier protein + CO2 in the cytosol. 8-methyl-nonanoyl-ACPmalonyl-[acyl-carrier-protein] C-acyltransferase (decarboxylating) (EC 2.3.1.41), encoded by HMPREF1045_RS06435 and (HMPREF1045_RS06410 or HMPREF1045_RS08760).
- 10-methyl-3-oxo-undecanoyl-ACP + H+ + NADPH <=> 10-methyl-3-hydroxy-undecanoyl-ACP + NADP+ in the cytosol. 10-methyl-3-oxo-undecanoyl-ACPNADP+ oxidoreductase (EC 1.1.1.100), encoded by HMPREF1045_RS06415.
- (S)-3-hydroxybutanoyl-CoA(4-) <=> crotonoyl-CoA(4-) + H2O in the cytosol. 3-hydroxyacyl-CoA dehydratase (3-hydroxybutanoyl-CoA) (EC 4.2.1.17), encoded by WP_000400077.1.
- 2-Methylprop-2-enoyl-CoA + H2O => (S)-3-Hydroxyisobutyryl-CoA in the cytosol. 3-hydroxyacyl-CoA dehydratase (3-hydroxyisobutyryl-CoA) (EC 4.2.1.17), encoded by WP_000400077.1.
- (S)-3-Hydroxyoctanoyl-CoA <=> H2O + trans-Oct-2-enoyl-CoA in the cytosol. 3-hydroxyacyl-CoA dehydratase (3-hydroxyoctanoyl-CoA) (EC 4.2.1.17), encoded by WP_000400077.1.
- (S)-3-Hydroxydecanoyl-CoA <=> trans-Dec-2-enoyl-CoA + H2O in the cytosol. 3-hydroxyacyl-CoA dehydratase (3-hydroxydecanoyl-CoA) (EC 4.2.1.17), encoded by WP_000400077.1.
- (S)-3-Hydroxydodecanoyl-CoA <=> trans-Dodec-2-enoyl-CoA + H2O in the cytosol. 3-hydroxyacyl-CoA dehydratase (3-hydroxydodecanoyl-CoA) (EC 4.2.1.17), encoded by WP_000400077.1.
- (S)-3-Hydroxytetradecanoyl-CoA <=> H2O + trans-Tetradec-2-enoyl-CoA in the cytosol. 3-hydroxyacyl-CoA dehydratase (3-hydroxytetradecanoyl-CoA) (EC 4.2.1.17), encoded by WP_000400077.1.
- (S)-3-Hydroxyhexadecanoyl-CoA <=> H2O + trans-Hexadec-2-enoyl-CoA in the cytosol. 3-hydroxyacyl-CoA dehydratase (3-hydroxyhexadecanoyl-CoA) (EC 4.2.1.17), encoded by WP_000400077.1.
- 2-methylcrotonoyl-CoA(4-) + H2O <=> (2S,3S)-3-hydroxy-2-methylbutanoyl-CoA(4-) in the cytosol. 2-Methylprop-2-enoyl-CoA (2-Methylbut-2-enoyl-CoA) (EC 4.2.1.17), encoded by WP_000400077.1.
- Acetyl-ACP + H+ + Malonyl-[acyl-carrier protein] => acyl carrier protein + Acetoacetyl-ACP + CO2 in the cytosol. beta-ketoacyl-ACP synthase (EC 2.3.1.41), encoded by (HMPREF1045_RS06410 or HMPREF1045_RS08760) and HMPREF1045_RS06435.
- Acetoacetyl-ACP + H+ + NADPH <=> (3R)-3-Hydroxyacyl-[acyl-carrier protein] + NADP+ in the cytosol. 3-oxoacyl-[acyl-carrier-protein] reductase (n-C4:0) (EC 1.1.1.100), encoded by HMPREF1045_RS06415.

Subsystem: Fatty acid synthesis